One subsystem of GCA_900106755.1 (dienerlab/2026_strain_course), a genome-scale metabolic model of an organism or community that the file does not name: 4 reactions and 5 genes.

1. ATP phosphohydrolase (protein-secreting), EC 7.1.2.2
   H2O + ATP -> H+ + ADP + Phosphate  (cytosol)
   Genes: FNNN01000005_1_8 or FNNN01000012_1_62 or FNNN01000005_1_16 or FNNN01000031_1_43
   KEGG R00086; MetaNetX MNXR96131

2. UDP-N-acetyl-D-glucosamine 2-epimerase, EC 5.1.3.14
   H2O + UDP-N-acetylglucosamine -> UDP + N-Acetyl-D-mannosamine  (cytosol)
   KEGG R00414; MetaNetX MNXR105025

3. UDP-N-acetyl-D-glucosamine 2-epimerase, EC 5.1.3.14
   UDP-N-acetylglucosamine <-> UDP-N-acetyl-D-mannosamine  (cytosol)
   Genes: FNNN01000017_1_101
   MetaNetX MNXR105024

4. N-acetyl-D-mannosamine N-acetylmannosaminohydrolase, EC 5.1.3.14
   H2O + UDP-N-acetyl-D-mannosamine -> UDP + N-Acetyl-D-mannosamine  (cytosol)
   Genes: FNNN01000017_1_101
   MetaNetX MNXR107680

Genes: FNNN01000005_1_8, FNNN01000012_1_62, FNNN01000005_1_16, FNNN01000031_1_43, FNNN01000017_1_101

Subsystem: poly(ribitol phosphate) wall teichoic acid biosynthesis II (S. aureus)